GCA_002222615.2 (dienerlab/2026_strain_course): chorismate biosynthesis from 3-dehydroquinate
Organism: an organism or community that the file does not name
3 reactions and 3 genes.

- ATP + Shikimate → H+ + ADP + 3-phosphoshikimate in the cytosol. ATP:shikimate 3-phosphotransferase (EC 2.7.1.71), encoded by CP022412_2_894.
- Phosphoenolpyruvate + 3-phosphoshikimate ⇌ Phosphate + 5-O--1-Carboxyvinyl-3-phosphoshikimate in the cytosol. Phosphoenolpyruvate:3-phosphoshikimate 5-O-(1-carboxyvinyl)-transferase (EC 2.5.1.19), encoded by CP022412_2_38.
- 5-O--1-Carboxyvinyl-3-phosphoshikimate → Phosphate + Chorismate in the cytosol. 5-O-(1-Carboxyvinyl)-3-phosphoshikimate phosphate-lyase (chorismate-forming) (EC 4.2.3.5), encoded by CP022412_2_3591.

Genes: CP022412_2_3591, CP022412_2_894, CP022412_2_38